One subsystem of Leptolyngbya_sp.O-77 (paromita98/RECONSTRUCTION-OF-GENOME-SCALE-METABOLIC-MODEL), a genome-scale metabolic model of an organism or community that the file does not name: 17 reactions and 1 gene.

1. Acyl-CoA:2-acyl-sn-glycerol-3-phosphate O-acyltransferase, EC 2.3.1.51
   Acyl-CoA + 2-Acyl-sn-glycerol 3-phosphate → H+ + CoA + 1,2-diacyl-sn-glycerol 3-phosphate  (cytosol)
   Genes: NZ_AP017367_1_2674524_2673886

2. 1-tetradecanoyl-sn-glycerol 3-phosphate O-acyltransferase (n-C12:0), EC 2.3.1.51
   H+ + Dodecanoyl-ACP + 1-dodecanoyl-sn-glycerol 3-phosphate → ACP + 1,2-didodecanoyl-sn-glycerol 3-phosphate  (cytosol)
   Genes: NZ_AP017367_1_2674524_2673886

3. 1-tetradecanoyl-sn-glycerol 3-phosphate O-acyltransferase (n-C14:0), EC 2.3.1.51
   H+ + Myristoyl-ACP + 1-tetradecanoyl-sn-glycerol 3-phosphate ⇌ ACP + 1,2-ditetradecanoyl-sn-glycerol 3-phosphate  (cytosol)
   Genes: NZ_AP017367_1_2674524_2673886

4. 1-tetradec-7-enoyl-sn-glycerol 3-phosphate O-acyltransferase (n-C14:1), EC 2.3.1.51
   Tetradecenoyl-ACP + 1-tetradec-7-enoyl-sn-glycerol 3-phosphate → ACP + 1,2-ditetradec-7-enoyl-sn-glycerol 3-phosphate  (cytosol)
   Genes: NZ_AP017367_1_2674524_2673886

5. 1-hexadecanoyl-sn-glycerol 3-phosphate O-acyltransferase (n-C16:0), EC 2.3.1.51
   Palmitoyl-ACP + 1-hexadecanoyl-sn-glycerol 3-phosphate → ACP + 1,2-dihexadecanoyl-sn-glycerol 3-phosphate  (cytosol)
   Genes: NZ_AP017367_1_2674524_2673886

6. 1-hexadec-7-enoyl-sn-glycerol 3-phosphate O-acyltransferase (n-C16:1), EC 2.3.1.51
   Hexadecenoyl-ACP + 1-hexadec-9-enoyl-sn-glycerol 3-phosphate → ACP + 1,2-dihexadec-9-enoyl-sn-glycerol 3-phosphate  (cytosol)
   Genes: NZ_AP017367_1_2674524_2673886

7. 1-octadecanoyl-sn-glycerol 3-phosphate O-acyltransferase (n-C18:0), EC 2.3.1.51
   H+ + Octadecanoyl-ACP + 1-octadecanoyl-sn-glycerol 3-phosphate → ACP + 1,2-dioctadecanoyl-sn-glycerol 3-phosphate  (cytosol)
   Genes: NZ_AP017367_1_2674524_2673886

8. 1-octadec-7-enoyl-sn-glycerol 3-phosphate O-acyltransferase (n-C18:1), EC 2.3.1.51
   Octadecenoyl-ACP + 1-octadec-11-enoyl-sn-glycerol 3-phosphate → ACP + 1,2-dioctadec-11-enoyl-sn-glycerol 3-phosphate  (cytosol)
   Genes: NZ_AP017367_1_2674524_2673886

9. palmitoyl-1-acylglycerol-3-phosphate O-acyltransferase, EC 2.3.1.51
   Palmitoyl-CoA + 1-hexadecanoyl-sn-glycerol 3-phosphate → CoA + 1,2-dihexadecanoyl-sn-glycerol 3-phosphate  (cytosol)
   Genes: NZ_AP017367_1_2674524_2673886

10. myristoyl-1-acylglycerol-3-phosphate O-acyltransferase, EC 2.3.1.51
   H+ + Myristoyl-CoA + 1-tetradecanoyl-sn-glycerol 3-phosphate → CoA + 1,2-ditetradecanoyl-sn-glycerol 3-phosphate  (cytosol)
   Genes: NZ_AP017367_1_2674524_2673886

11. stearoyl-1-acylglycerol-3-phosphate O-acyltransferase, EC 2.3.1.51
   H+ + strcoa + 1-octadecanoyl-sn-glycerol 3-phosphate → CoA + 1,2-dioctadecanoyl-sn-glycerol 3-phosphate  (cytosol)
   Genes: NZ_AP017367_1_2674524_2673886

12. isoheptadecanoyl-1-acylglycerol-3-phosphate O-acyltransferase, EC 2.3.1.51
   fa11coa + 1-isoheptadecanoyl-sn-glycerol 3-phosphate → H+ + CoA + 1,2-diisoheptadecanoyl-sn-glycerol 3-phosphate  (cytosol)
   Genes: NZ_AP017367_1_2674524_2673886

13. anteisoheptadecanoyl-1-acylglycerol-3-phosphate O-acyltransferase, EC 2.3.1.51
   fa12coa + 1-anteisoheptadecanoyl-sn-glycerol 3-phosphate → H+ + CoA + 1,2-dianteisoheptadecanoyl-sn-glycerol 3-phosphate  (cytosol)
   Genes: NZ_AP017367_1_2674524_2673886

14. isotetradecanoyl-1-acylglycerol-3-phosphate O-acyltransferase, EC 2.3.1.51
   fa1coa + 1-isotetradecanoyl-sn-glycerol 3-phosphate → H+ + CoA + 1,2-diisotetradecanoyl-sn-glycerol 3-phosphate  (cytosol)
   Genes: NZ_AP017367_1_2674524_2673886

15. isopentadecanoyl-1-acylglycerol-3-phosphate O-acyltransferase, EC 2.3.1.51
   fa3coa + 1-isopentadecanoyl-sn-glycerol 3-phosphate → H+ + CoA + 1,2-diisopentadecanoyl-sn-glycerol 3-phosphate  (cytosol)
   Genes: NZ_AP017367_1_2674524_2673886

16. anteisopentadecanoyl-1-acylglycerol-3-phosphate O-acyltransferase, EC 2.3.1.51
   fa4coa + 1-anteisopentadecanoyl-sn-glycerol 3-phosphate → H+ + CoA + 1,2-dianteisopentadecanoyl-sn-glycerol 3-phosphate  (cytosol)
   Genes: NZ_AP017367_1_2674524_2673886

17. isohexadecanoyl-1-acylglycerol-3-phosphate O-acyltransferase, EC 2.3.1.51
   fa6coa + 1-isohexadecanoyl-sn-glycerol 3-phosphate → H+ + CoA + 1,2-diisohexadecanoyl-sn-glycerol 3-phosphate  (cytosol)
   Genes: NZ_AP017367_1_2674524_2673886

Subsystem: palmitoleate biosynthesis III (cyanobacteria)